Amino sugar and nucleotide sugar metabolism in Chlamydia trachomatis serovar E (strain E/11023)
Subsystem of Path2Models BMID000000142764, a genome-scale metabolic model of Chlamydia trachomatis serovar E (strain E/11023). It holds 12 reactions and 17 genes.
The model assigns no subsystems; reactions are grouped by the KEGG pathway of their KEGG reaction, so a group may be only a fragment of its pathway. Arrows are two-way because the pipeline did not curate directions.

- alpha-D-mannose 1-phosphate(2-) <-> D-mannopyranose 6-phosphate(2-) in the intracellular. D-mannose 6-phosphate 1,6-phosphomutase (EC 5.4.2.8), encoded by E11023_01525.
- UDP-N-acetyl-alpha-D-glucosamine(2-) + phosphoenolpyruvate <-> UDP-N-acetyl-3-O-(1-carboxylatovinyl)-alpha-D-glucosamine + phosphate in the intracellular. Phosphoenolpyruvate:UDP-N-acetyl-D-glucosamine 1-carboxyvinyl-transferase (EC 2.5.1.7), encoded by E11023_02390 or MetaCyc_GJU4_482_MONOMER.
- H(+) + NADH(2-) + UDP-N-acetyl-3-O-(1-carboxylatovinyl)-alpha-D-glucosamine <-> UDP-N-acetyl-alpha-D-muramate + NAD(+) in the intracellular. UDP-N-acetylmuramate:NADP+ oxidoreductase (EC 1.1.1.158), encoded by E11023_04420.
- H(+) + UDP-N-acetyl-3-O-(1-carboxylatovinyl)-alpha-D-glucosamine + NADPH <-> NADP(+) + UDP-N-acetyl-alpha-D-muramate in the intracellular. UDP-N-acetylmuramate:NADP+ oxidoreductase (EC 1.1.1.158), encoded by E11023_04420 or MetaCyc_GJU4_885_MONOMER.
- beta-D-fructofuranose 6-phosphate(2-) <-> alpha-D-glucose 6-phosphate(2-) in the intracellular. alpha-D-Glucose 6-phosphate ketol-isomerase (EC 5.3.1.9), encoded by E11023_01970 or MetaCyc_GJU4_399_MONOMER.
- alpha-D-glucose 6-phosphate(2-) <-> alpha-D-glucose 1-phosphate(2-) in the intracellular. alpha-D-Glucose 1-phosphate 1,6-phosphomutase (EC 5.4.2.10, 5.4.2.2, 5.4.2.5, 5.4.2.6, 5.4.2.8), encoded by MetaCyc_GJU4_309_MONOMER.
- H(+) + ATP + alpha-D-glucose 1-phosphate(2-) <-> diphosphate(3-) + ADP-D-glucose in the intracellular. ATP:alpha-D-glucose-1-phosphate adenylyltransferase (EC 2.7.7.27), encoded by E11023_02580 or MetaCyc_GJU4_519_MONOMER.
- H(+) + diphosphate(3-) + UDP-N-acetyl-alpha-D-glucosamine(2-) <-> H(+) + UTP (3-) + N-acetyl-alpha-D-glucosamine 1-phosphate(2-) in the intracellular. UTP:N-acetyl-alpha-D-glucosamine-1-phosphate uridylyltransferase (EC 2.7.7.23), encoded by E11023_03770 or MetaCyc_GJU4_756_MONOMER.
- H(+) + CoA + N-acetyl-alpha-D-glucosamine 1-phosphate(2-) <-> acetyl-CoA(4-) + alpha-D-glucosamine 1-phosphate(1-) in the intracellular. Acetyl-CoA:D-glucosamine-1-phosphate N-acetyltransferase (EC 2.3.1.157), encoded by MetaCyc_GJU4_662_MONOMER.
- alpha-D-glucosamine 1-phosphate(1-) <-> 2-ammonio-2-deoxy-D-glucopyranose 6-phosphate(1-) in the intracellular. D-Glucosamine 1-phosphate 1,6-phosphomutase (EC 5.4.2.10, 5.4.2.2), encoded by E11023_04335 or MetaCyc_GJU4_868_MONOMER.
- L-glutamine zwitterion + beta-D-fructofuranose 6-phosphate(2-) <-> 2-ammonio-2-deoxy-D-glucopyranose 6-phosphate(1-) + L-glutamate in the intracellular. L-glutamine:D-fructose-6-phosphate isomerase (deaminating) (EC 2.6.1.16), encoded by E11023_04340 or MetaCyc_GJU4_869_MONOMER.
- H2O + 2-ammonio-2-deoxy-D-glucopyranose 6-phosphate(1-) <-> NH4(+) + beta-D-fructofuranose 6-phosphate(2-) in the intracellular. D-glucosamine-6-phosphate aminohydrolase (ketol isomerizing) (EC 3.5.99.6), encoded by E11023_04340.

Genes: E11023_01970, MetaCyc_GJU4_399_MONOMER, E11023_01525, E11023_02580, MetaCyc_GJU4_519_MONOMER, E11023_03770, MetaCyc_GJU4_756_MONOMER, E11023_04335, MetaCyc_GJU4_868_MONOMER, E11023_04340, MetaCyc_GJU4_869_MONOMER, E11023_02390, MetaCyc_GJU4_482_MONOMER, E11023_04420, MetaCyc_GJU4_885_MONOMER, MetaCyc_GJU4_309_MONOMER, MetaCyc_GJU4_662_MONOMER